One subsystem of Stanieria-Cyanosphaera (paromita98/RECONSTRUCTION-OF-GENOME-SCALE-METABOLIC-MODEL), a genome-scale metabolic model of Stanieria cyanosphaera: 7 reactions and 1 gene.

1. L-Glutamate 5-semialdehyde:NAD+ oxidoreductase, EC 1.2.1.88, 1.5.1.12
   H2O + NAD + L-Glutamate5-semialdehyde => 2 H+ + NADH + L-Glutamate  (cytosol)
   Genes: NC_019748_1_2866264_2867790
   KEGG R00245; MetaNetX MNXR103352

2. L-glutamate 5-semialdehyde dehydratase (spontaneous)
   L-Glutamate5-semialdehyde => H2O + H+ + 1-Pyrroline-5-carboxylate  (cytosol)
   KEGG R03314; MetaNetX MNXR99897

3. (S)-1-pyrroline-5-carboxylate:NAD+ oxidoreductase, EC 1.2.1.88, 1.5.1.12
   2 H2O + NAD + 1-Pyrroline-5-carboxylate => H+ + NADH + L-Glutamate  (cytosol)
   Genes: NC_019748_1_2866264_2867790
   KEGG R00707; MetaNetX MNXR102301

4. (S)-1-pyrroline-5-carboxylate:NADP+ oxidoreductase, EC 1.2.1.88, 1.5.1.12
   2 H2O + NADP + 1-Pyrroline-5-carboxylate => H+ + L-Glutamate + NADPH  (cytosol)
   Genes: NC_019748_1_2866264_2867790
   KEGG R00708; MetaNetX MNXR106651

5. L-1-Pyrroline-3-hydroxy-5-carboxylate:NAD+ oxidoreductase, EC 1.2.1.88, 1.5.1.12
   2 H2O + NAD + 3-Hydroxy-L-1-pyrroline-5-carboxylate <=> H+ + NADH + 4-Hydroxy-L-glutamate  (cytosol)
   Genes: NC_019748_1_2866264_2867790

6. L-1-Pyrroline-3-hydroxy-5-carboxylate:NADP+ oxidoreductase, EC 1.2.1.88, 1.5.1.12
   2 H2O + NADP + 3-Hydroxy-L-1-pyrroline-5-carboxylate <=> H+ + NADPH + 4-Hydroxy-L-glutamate  (cytosol)
   Genes: NC_019748_1_2866264_2867790

7. L-erythro-4-Hydroxyglutamate:NAD+ oxidoreductase, EC 1.2.1.88, 1.5.1.12
   2 H+ + NADH + 4-Hydroxy-L-glutamate <=> H2O + NAD + L-4-Hydroxyglutamatesemialdehyde  (cytosol)
   Genes: NC_019748_1_2866264_2867790

Subsystem: ethylene biosynthesis II (microbes)